Beta oxidation of even-chain fatty acids (mitochondrial) in Homo sapiens (part 2 of 2)
Subsystem of ecModel (SysBioChalmers/EnzymeConstrained_humanModels), a genome-scale metabolic model of Homo sapiens. It holds 311 reactions and 12 genes.

157. (No10)
   2.8637e-08 prot_Q9H845 [extracellular] + pmet_HMR_3416 [mitochondria] → 11 acetyl-CoA [mitochondria] + 9 FADH2 [mitochondria] + 10 H+ [mitochondria] + 10 NADH [mitochondria]
   Genes: ACAD9

158. (arm)
   (7Z,10Z,13Z,16Z)-docosatetraenoyl-CoA + 10 CoA + 6 FAD + 10 H2O + 10 NAD+ → pmet_HMR_3421  (mitochondria)
   Genes: ACAA1 or HSD17B10 or ACADVL or HADHA or ACADM or ECHS1 or HADHB or HADH or ACAA2 or ACAD9

159. (No1)
   1.8769e-05 prot_P09110 [extracellular] + pmet_HMR_3421 [mitochondria] → 11 acetyl-CoA [mitochondria] + 6 FADH2 [mitochondria] + 10 H+ [mitochondria] + 10 NADH [mitochondria]
   Genes: ACAA1

160. (No2)
   1.5288e-06 prot_Q99714 [extracellular] + pmet_HMR_3421 [mitochondria] → 11 acetyl-CoA [mitochondria] + 6 FADH2 [mitochondria] + 10 H+ [mitochondria] + 10 NADH [mitochondria]
   Genes: HSD17B10

161. (No3)
   6.825e-06 prot_P49748 [extracellular] + pmet_HMR_3421 [mitochondria] → 11 acetyl-CoA [mitochondria] + 6 FADH2 [mitochondria] + 10 H+ [mitochondria] + 10 NADH [mitochondria]
   Genes: ACADVL

162. (No4)
   2.3837e-06 prot_P40939 [extracellular] + pmet_HMR_3421 [mitochondria] → 11 acetyl-CoA [mitochondria] + 6 FADH2 [mitochondria] + 10 H+ [mitochondria] + 10 NADH [mitochondria]
   Genes: HADHA

163. (No5)
   1.4468e-05 prot_P11310 [extracellular] + pmet_HMR_3421 [mitochondria] → 11 acetyl-CoA [mitochondria] + 6 FADH2 [mitochondria] + 10 H+ [mitochondria] + 10 NADH [mitochondria]
   Genes: ACADM

164. (No6)
   4.9017e-08 prot_P30084 [extracellular] + pmet_HMR_3421 [mitochondria] → 11 acetyl-CoA [mitochondria] + 6 FADH2 [mitochondria] + 10 H+ [mitochondria] + 10 NADH [mitochondria]
   Genes: ECHS1

165. (No7)
   1.8769e-05 prot_P55084 [extracellular] + pmet_HMR_3421 [mitochondria] → 11 acetyl-CoA [mitochondria] + 6 FADH2 [mitochondria] + 10 H+ [mitochondria] + 10 NADH [mitochondria]
   Genes: HADHB

166. (No8)
   1.5288e-06 prot_Q16836 [extracellular] + pmet_HMR_3421 [mitochondria] → 11 acetyl-CoA [mitochondria] + 6 FADH2 [mitochondria] + 10 H+ [mitochondria] + 10 NADH [mitochondria]
   Genes: HADH

167. (No9)
   1.8769e-05 prot_P42765 [extracellular] + pmet_HMR_3421 [mitochondria] → 11 acetyl-CoA [mitochondria] + 6 FADH2 [mitochondria] + 10 H+ [mitochondria] + 10 NADH [mitochondria]
   Genes: ACAA2

168. (No10)
   2.8637e-08 prot_Q9H845 [extracellular] + pmet_HMR_3421 [mitochondria] → 11 acetyl-CoA [mitochondria] + 6 FADH2 [mitochondria] + 10 H+ [mitochondria] + 10 NADH [mitochondria]
   Genes: ACAD9

169. (arm)
   (4Z,7Z,10Z,13Z,16Z)-docosapentaenoyl-CoA + 10 CoA + 5 FAD + 10 H2O + 10 NAD+ → pmet_HMR_3422  (mitochondria)
   Genes: ACAA1 or HSD17B10 or ACADVL or HADHA or ACADM or ECHS1 or HADHB or HADH or ACAA2 or ACAD9

170. (No1)
   1.8769e-05 prot_P09110 [extracellular] + pmet_HMR_3422 [mitochondria] → 11 acetyl-CoA [mitochondria] + 5 FADH2 [mitochondria] + 10 H+ [mitochondria] + 10 NADH [mitochondria]
   Genes: ACAA1

171. (No2)
   1.5288e-06 prot_Q99714 [extracellular] + pmet_HMR_3422 [mitochondria] → 11 acetyl-CoA [mitochondria] + 5 FADH2 [mitochondria] + 10 H+ [mitochondria] + 10 NADH [mitochondria]
   Genes: HSD17B10

172. (No3)
   6.825e-06 prot_P49748 [extracellular] + pmet_HMR_3422 [mitochondria] → 11 acetyl-CoA [mitochondria] + 5 FADH2 [mitochondria] + 10 H+ [mitochondria] + 10 NADH [mitochondria]
   Genes: ACADVL

173. (No4)
   2.3837e-06 prot_P40939 [extracellular] + pmet_HMR_3422 [mitochondria] → 11 acetyl-CoA [mitochondria] + 5 FADH2 [mitochondria] + 10 H+ [mitochondria] + 10 NADH [mitochondria]
   Genes: HADHA

174. (No5)
   1.4468e-05 prot_P11310 [extracellular] + pmet_HMR_3422 [mitochondria] → 11 acetyl-CoA [mitochondria] + 5 FADH2 [mitochondria] + 10 H+ [mitochondria] + 10 NADH [mitochondria]
   Genes: ACADM

175. (No6)
   4.9017e-08 prot_P30084 [extracellular] + pmet_HMR_3422 [mitochondria] → 11 acetyl-CoA [mitochondria] + 5 FADH2 [mitochondria] + 10 H+ [mitochondria] + 10 NADH [mitochondria]
   Genes: ECHS1

176. (No7)
   1.8769e-05 prot_P55084 [extracellular] + pmet_HMR_3422 [mitochondria] → 11 acetyl-CoA [mitochondria] + 5 FADH2 [mitochondria] + 10 H+ [mitochondria] + 10 NADH [mitochondria]
   Genes: HADHB

177. (No8)
   1.5288e-06 prot_Q16836 [extracellular] + pmet_HMR_3422 [mitochondria] → 11 acetyl-CoA [mitochondria] + 5 FADH2 [mitochondria] + 10 H+ [mitochondria] + 10 NADH [mitochondria]
   Genes: HADH

178. (No9)
   1.8769e-05 prot_P42765 [extracellular] + pmet_HMR_3422 [mitochondria] → 11 acetyl-CoA [mitochondria] + 5 FADH2 [mitochondria] + 10 H+ [mitochondria] + 10 NADH [mitochondria]
   Genes: ACAA2

179. (No10)
   2.8637e-08 prot_Q9H845 [extracellular] + pmet_HMR_3422 [mitochondria] → 11 acetyl-CoA [mitochondria] + 5 FADH2 [mitochondria] + 10 H+ [mitochondria] + 10 NADH [mitochondria]
   Genes: ACAD9

180. (arm)
   (11Z,14Z)-eicosadienoyl-CoA + 9 CoA + 7 FAD + 9 H2O + 9 NAD+ → pmet_HMR_3423  (mitochondria)
   Genes: ACAA1 or HSD17B10 or ACADVL or HADHA or ACADM or ECHS1 or HADHB or HADH or ACAA2 or ACAD9

181. (No1)
   1.8769e-05 prot_P09110 [extracellular] + pmet_HMR_3423 [mitochondria] → 10 acetyl-CoA [mitochondria] + 7 FADH2 [mitochondria] + 9 H+ [mitochondria] + 9 NADH [mitochondria]
   Genes: ACAA1

182. (No2)
   1.3759e-06 prot_Q99714 [extracellular] + pmet_HMR_3423 [mitochondria] → 10 acetyl-CoA [mitochondria] + 7 FADH2 [mitochondria] + 9 H+ [mitochondria] + 9 NADH [mitochondria]
   Genes: HSD17B10

183. (No3)
   6.825e-06 prot_P49748 [extracellular] + pmet_HMR_3423 [mitochondria] → 10 acetyl-CoA [mitochondria] + 7 FADH2 [mitochondria] + 9 H+ [mitochondria] + 9 NADH [mitochondria]
   Genes: ACADVL

184. (No4)
   2.3837e-06 prot_P40939 [extracellular] + pmet_HMR_3423 [mitochondria] → 10 acetyl-CoA [mitochondria] + 7 FADH2 [mitochondria] + 9 H+ [mitochondria] + 9 NADH [mitochondria]
   Genes: HADHA

185. (No5)
   1.4468e-05 prot_P11310 [extracellular] + pmet_HMR_3423 [mitochondria] → 10 acetyl-CoA [mitochondria] + 7 FADH2 [mitochondria] + 9 H+ [mitochondria] + 9 NADH [mitochondria]
   Genes: ACADM

186. (No6)
   4.9017e-08 prot_P30084 [extracellular] + pmet_HMR_3423 [mitochondria] → 10 acetyl-CoA [mitochondria] + 7 FADH2 [mitochondria] + 9 H+ [mitochondria] + 9 NADH [mitochondria]
   Genes: ECHS1

187. (No7)
   1.8769e-05 prot_P55084 [extracellular] + pmet_HMR_3423 [mitochondria] → 10 acetyl-CoA [mitochondria] + 7 FADH2 [mitochondria] + 9 H+ [mitochondria] + 9 NADH [mitochondria]
   Genes: HADHB

188. (No8)
   1.3759e-06 prot_Q16836 [extracellular] + pmet_HMR_3423 [mitochondria] → 10 acetyl-CoA [mitochondria] + 7 FADH2 [mitochondria] + 9 H+ [mitochondria] + 9 NADH [mitochondria]
   Genes: HADH

189. (No9)
   1.8769e-05 prot_P42765 [extracellular] + pmet_HMR_3423 [mitochondria] → 10 acetyl-CoA [mitochondria] + 7 FADH2 [mitochondria] + 9 H+ [mitochondria] + 9 NADH [mitochondria]
   Genes: ACAA2

190. (No10)
   2.8637e-08 prot_Q9H845 [extracellular] + pmet_HMR_3423 [mitochondria] → 10 acetyl-CoA [mitochondria] + 7 FADH2 [mitochondria] + 9 H+ [mitochondria] + 9 NADH [mitochondria]
   Genes: ACAD9

191. (arm)
   (13Z,16Z)-docosadienoyl-CoA + 10 CoA + 8 FAD + 10 H2O + 10 NAD+ → pmet_HMR_3424  (mitochondria)
   Genes: ACAA1 or HSD17B10 or ACADVL or HADHA or ACADM or ECHS1 or HADHB or HADH or ACAA2 or ACAD9

192. (No1)
   1.8769e-05 prot_P09110 [extracellular] + pmet_HMR_3424 [mitochondria] → 11 acetyl-CoA [mitochondria] + 8 FADH2 [mitochondria] + 10 H+ [mitochondria] + 10 NADH [mitochondria]
   Genes: ACAA1

193. (No2)
   1.5288e-06 prot_Q99714 [extracellular] + pmet_HMR_3424 [mitochondria] → 11 acetyl-CoA [mitochondria] + 8 FADH2 [mitochondria] + 10 H+ [mitochondria] + 10 NADH [mitochondria]
   Genes: HSD17B10

194. (No3)
   6.825e-06 prot_P49748 [extracellular] + pmet_HMR_3424 [mitochondria] → 11 acetyl-CoA [mitochondria] + 8 FADH2 [mitochondria] + 10 H+ [mitochondria] + 10 NADH [mitochondria]
   Genes: ACADVL

195. (No4)
   2.3837e-06 prot_P40939 [extracellular] + pmet_HMR_3424 [mitochondria] → 11 acetyl-CoA [mitochondria] + 8 FADH2 [mitochondria] + 10 H+ [mitochondria] + 10 NADH [mitochondria]
   Genes: HADHA

196. (No5)
   1.4468e-05 prot_P11310 [extracellular] + pmet_HMR_3424 [mitochondria] → 11 acetyl-CoA [mitochondria] + 8 FADH2 [mitochondria] + 10 H+ [mitochondria] + 10 NADH [mitochondria]
   Genes: ACADM

197. (No6)
   4.9017e-08 prot_P30084 [extracellular] + pmet_HMR_3424 [mitochondria] → 11 acetyl-CoA [mitochondria] + 8 FADH2 [mitochondria] + 10 H+ [mitochondria] + 10 NADH [mitochondria]
   Genes: ECHS1

198. (No7)
   1.8769e-05 prot_P55084 [extracellular] + pmet_HMR_3424 [mitochondria] → 11 acetyl-CoA [mitochondria] + 8 FADH2 [mitochondria] + 10 H+ [mitochondria] + 10 NADH [mitochondria]
   Genes: HADHB

199. (No8)
   1.5288e-06 prot_Q16836 [extracellular] + pmet_HMR_3424 [mitochondria] → 11 acetyl-CoA [mitochondria] + 8 FADH2 [mitochondria] + 10 H+ [mitochondria] + 10 NADH [mitochondria]
   Genes: HADH

200. (No9)
   1.8769e-05 prot_P42765 [extracellular] + pmet_HMR_3424 [mitochondria] → 11 acetyl-CoA [mitochondria] + 8 FADH2 [mitochondria] + 10 H+ [mitochondria] + 10 NADH [mitochondria]
   Genes: ACAA2

201. (No10)
   2.8637e-08 prot_Q9H845 [extracellular] + pmet_HMR_3424 [mitochondria] → 11 acetyl-CoA [mitochondria] + 8 FADH2 [mitochondria] + 10 H+ [mitochondria] + 10 NADH [mitochondria]
   Genes: ACAD9

202. (arm)
   10,13,16-docosatrienoyl-CoA + 10 CoA + 7 FAD + 10 H2O + 10 NAD+ → pmet_HMR_3425  (mitochondria)
   Genes: ACAA1 or HSD17B10 or ACADVL or HADHA or ACADM or ECHS1 or HADHB or HADH or ACAA2 or ACAD9

203. (No1)
   1.8769e-05 prot_P09110 [extracellular] + pmet_HMR_3425 [mitochondria] → 11 acetyl-CoA [mitochondria] + 7 FADH2 [mitochondria] + 10 H+ [mitochondria] + 10 NADH [mitochondria]
   Genes: ACAA1

204. (No2)
   1.5288e-06 prot_Q99714 [extracellular] + pmet_HMR_3425 [mitochondria] → 11 acetyl-CoA [mitochondria] + 7 FADH2 [mitochondria] + 10 H+ [mitochondria] + 10 NADH [mitochondria]
   Genes: HSD17B10

205. (No3)
   6.825e-06 prot_P49748 [extracellular] + pmet_HMR_3425 [mitochondria] → 11 acetyl-CoA [mitochondria] + 7 FADH2 [mitochondria] + 10 H+ [mitochondria] + 10 NADH [mitochondria]
   Genes: ACADVL

206. (No4)
   2.3837e-06 prot_P40939 [extracellular] + pmet_HMR_3425 [mitochondria] → 11 acetyl-CoA [mitochondria] + 7 FADH2 [mitochondria] + 10 H+ [mitochondria] + 10 NADH [mitochondria]
   Genes: HADHA

207. (No5)
   1.4468e-05 prot_P11310 [extracellular] + pmet_HMR_3425 [mitochondria] → 11 acetyl-CoA [mitochondria] + 7 FADH2 [mitochondria] + 10 H+ [mitochondria] + 10 NADH [mitochondria]
   Genes: ACADM

208. (No6)
   4.9017e-08 prot_P30084 [extracellular] + pmet_HMR_3425 [mitochondria] → 11 acetyl-CoA [mitochondria] + 7 FADH2 [mitochondria] + 10 H+ [mitochondria] + 10 NADH [mitochondria]
   Genes: ECHS1

209. (No7)
   1.8769e-05 prot_P55084 [extracellular] + pmet_HMR_3425 [mitochondria] → 11 acetyl-CoA [mitochondria] + 7 FADH2 [mitochondria] + 10 H+ [mitochondria] + 10 NADH [mitochondria]
   Genes: HADHB

210. (No8)
   1.5288e-06 prot_Q16836 [extracellular] + pmet_HMR_3425 [mitochondria] → 11 acetyl-CoA [mitochondria] + 7 FADH2 [mitochondria] + 10 H+ [mitochondria] + 10 NADH [mitochondria]
   Genes: HADH

211. (No9)
   1.8769e-05 prot_P42765 [extracellular] + pmet_HMR_3425 [mitochondria] → 11 acetyl-CoA [mitochondria] + 7 FADH2 [mitochondria] + 10 H+ [mitochondria] + 10 NADH [mitochondria]
   Genes: ACAA2

212. (No10)
   2.8637e-08 prot_Q9H845 [extracellular] + pmet_HMR_3425 [mitochondria] → 11 acetyl-CoA [mitochondria] + 7 FADH2 [mitochondria] + 10 H+ [mitochondria] + 10 NADH [mitochondria]
   Genes: ACAD9

213. (arm)
   8 CoA + 5 FAD + 8 H2O + linolenoyl-CoA + 8 NAD+ → pmet_HMR_3426  (mitochondria)
   Genes: ACAA1 or HSD17B10 or ACADVL or HADHA or ACADM or ECHS1 or HADHB or HADH or ACAA2 or ACAD9

214. (No1)
   1.8769e-05 prot_P09110 [extracellular] + pmet_HMR_3426 [mitochondria] → 9 acetyl-CoA [mitochondria] + 5 FADH2 [mitochondria] + 8 H+ [mitochondria] + 8 NADH [mitochondria]
   Genes: ACAA1

215. (No2)
   1.223e-06 prot_Q99714 [extracellular] + pmet_HMR_3426 [mitochondria] → 9 acetyl-CoA [mitochondria] + 5 FADH2 [mitochondria] + 8 H+ [mitochondria] + 8 NADH [mitochondria]
   Genes: HSD17B10

216. (No3)
   6.825e-06 prot_P49748 [extracellular] + pmet_HMR_3426 [mitochondria] → 9 acetyl-CoA [mitochondria] + 5 FADH2 [mitochondria] + 8 H+ [mitochondria] + 8 NADH [mitochondria]
   Genes: ACADVL

217. (No4)
   2.3837e-06 prot_P40939 [extracellular] + pmet_HMR_3426 [mitochondria] → 9 acetyl-CoA [mitochondria] + 5 FADH2 [mitochondria] + 8 H+ [mitochondria] + 8 NADH [mitochondria]
   Genes: HADHA

218. (No5)
   1.4468e-05 prot_P11310 [extracellular] + pmet_HMR_3426 [mitochondria] → 9 acetyl-CoA [mitochondria] + 5 FADH2 [mitochondria] + 8 H+ [mitochondria] + 8 NADH [mitochondria]
   Genes: ACADM

219. (No6)
   4.9017e-08 prot_P30084 [extracellular] + pmet_HMR_3426 [mitochondria] → 9 acetyl-CoA [mitochondria] + 5 FADH2 [mitochondria] + 8 H+ [mitochondria] + 8 NADH [mitochondria]
   Genes: ECHS1

220. (No7)
   1.8769e-05 prot_P55084 [extracellular] + pmet_HMR_3426 [mitochondria] → 9 acetyl-CoA [mitochondria] + 5 FADH2 [mitochondria] + 8 H+ [mitochondria] + 8 NADH [mitochondria]
   Genes: HADHB

221. (No8)
   1.223e-06 prot_Q16836 [extracellular] + pmet_HMR_3426 [mitochondria] → 9 acetyl-CoA [mitochondria] + 5 FADH2 [mitochondria] + 8 H+ [mitochondria] + 8 NADH [mitochondria]
   Genes: HADH

222. (No9)
   1.8769e-05 prot_P42765 [extracellular] + pmet_HMR_3426 [mitochondria] → 9 acetyl-CoA [mitochondria] + 5 FADH2 [mitochondria] + 8 H+ [mitochondria] + 8 NADH [mitochondria]
   Genes: ACAA2

223. (No10)
   2.8637e-08 prot_Q9H845 [extracellular] + pmet_HMR_3426 [mitochondria] → 9 acetyl-CoA [mitochondria] + 5 FADH2 [mitochondria] + 8 H+ [mitochondria] + 8 NADH [mitochondria]
   Genes: ACAD9

224. (arm)
   (6Z,9Z,12Z,15Z)-octadecatetraenoyl-CoA + 8 CoA + 4 FAD + 8 H2O + 8 NAD+ → pmet_HMR_9719  (mitochondria)
   Genes: ACAA1 or HSD17B10 or ACADVL or HADHA or ACADM or ECHS1 or HADHB or HADH or ACAA2 or ACAD9

225. (No1)
   1.8769e-05 prot_P09110 [extracellular] + pmet_HMR_9719 [mitochondria] → 9 acetyl-CoA [mitochondria] + 4 FADH2 [mitochondria] + 8 H+ [mitochondria] + 8 NADH [mitochondria]
   Genes: ACAA1

226. (No2)
   1.223e-06 prot_Q99714 [extracellular] + pmet_HMR_9719 [mitochondria] → 9 acetyl-CoA [mitochondria] + 4 FADH2 [mitochondria] + 8 H+ [mitochondria] + 8 NADH [mitochondria]
   Genes: HSD17B10

227. (No3)
   6.825e-06 prot_P49748 [extracellular] + pmet_HMR_9719 [mitochondria] → 9 acetyl-CoA [mitochondria] + 4 FADH2 [mitochondria] + 8 H+ [mitochondria] + 8 NADH [mitochondria]
   Genes: ACADVL

228. (No4)
   2.3837e-06 prot_P40939 [extracellular] + pmet_HMR_9719 [mitochondria] → 9 acetyl-CoA [mitochondria] + 4 FADH2 [mitochondria] + 8 H+ [mitochondria] + 8 NADH [mitochondria]
   Genes: HADHA

229. (No5)
   1.4468e-05 prot_P11310 [extracellular] + pmet_HMR_9719 [mitochondria] → 9 acetyl-CoA [mitochondria] + 4 FADH2 [mitochondria] + 8 H+ [mitochondria] + 8 NADH [mitochondria]
   Genes: ACADM

230. (No6)
   4.9017e-08 prot_P30084 [extracellular] + pmet_HMR_9719 [mitochondria] → 9 acetyl-CoA [mitochondria] + 4 FADH2 [mitochondria] + 8 H+ [mitochondria] + 8 NADH [mitochondria]
   Genes: ECHS1

231. (No7)
   1.8769e-05 prot_P55084 [extracellular] + pmet_HMR_9719 [mitochondria] → 9 acetyl-CoA [mitochondria] + 4 FADH2 [mitochondria] + 8 H+ [mitochondria] + 8 NADH [mitochondria]
   Genes: HADHB

232. (No8)
   1.223e-06 prot_Q16836 [extracellular] + pmet_HMR_9719 [mitochondria] → 9 acetyl-CoA [mitochondria] + 4 FADH2 [mitochondria] + 8 H+ [mitochondria] + 8 NADH [mitochondria]
   Genes: HADH

233. (No9)
   1.8769e-05 prot_P42765 [extracellular] + pmet_HMR_9719 [mitochondria] → 9 acetyl-CoA [mitochondria] + 4 FADH2 [mitochondria] + 8 H+ [mitochondria] + 8 NADH [mitochondria]
   Genes: ACAA2

234. (No10)
   2.8637e-08 prot_Q9H845 [extracellular] + pmet_HMR_9719 [mitochondria] → 9 acetyl-CoA [mitochondria] + 4 FADH2 [mitochondria] + 8 H+ [mitochondria] + 8 NADH [mitochondria]
   Genes: ACAD9

235. (arm)
   (8Z,11Z,14Z,17Z)-eicosatetraenoyl-CoA + 9 CoA + 5 FAD + 9 H2O + 9 NAD+ → pmet_HMR_3427  (mitochondria)
   Genes: ACAA1 or HSD17B10 or ACADVL or HADHA or ACADM or ECHS1 or HADHB or HADH or ACAA2 or ACAD9

236. (No1)
   1.8769e-05 prot_P09110 [extracellular] + pmet_HMR_3427 [mitochondria] → 10 acetyl-CoA [mitochondria] + 5 FADH2 [mitochondria] + 9 H+ [mitochondria] + 9 NADH [mitochondria]
   Genes: ACAA1

237. (No2)
   1.3759e-06 prot_Q99714 [extracellular] + pmet_HMR_3427 [mitochondria] → 10 acetyl-CoA [mitochondria] + 5 FADH2 [mitochondria] + 9 H+ [mitochondria] + 9 NADH [mitochondria]
   Genes: HSD17B10

238. (No3)
   6.825e-06 prot_P49748 [extracellular] + pmet_HMR_3427 [mitochondria] → 10 acetyl-CoA [mitochondria] + 5 FADH2 [mitochondria] + 9 H+ [mitochondria] + 9 NADH [mitochondria]
   Genes: ACADVL

239. (No4)
   2.3837e-06 prot_P40939 [extracellular] + pmet_HMR_3427 [mitochondria] → 10 acetyl-CoA [mitochondria] + 5 FADH2 [mitochondria] + 9 H+ [mitochondria] + 9 NADH [mitochondria]
   Genes: HADHA

240. (No5)
   1.4468e-05 prot_P11310 [extracellular] + pmet_HMR_3427 [mitochondria] → 10 acetyl-CoA [mitochondria] + 5 FADH2 [mitochondria] + 9 H+ [mitochondria] + 9 NADH [mitochondria]
   Genes: ACADM

241. (No6)
   4.9017e-08 prot_P30084 [extracellular] + pmet_HMR_3427 [mitochondria] → 10 acetyl-CoA [mitochondria] + 5 FADH2 [mitochondria] + 9 H+ [mitochondria] + 9 NADH [mitochondria]
   Genes: ECHS1

242. (No7)
   1.8769e-05 prot_P55084 [extracellular] + pmet_HMR_3427 [mitochondria] → 10 acetyl-CoA [mitochondria] + 5 FADH2 [mitochondria] + 9 H+ [mitochondria] + 9 NADH [mitochondria]
   Genes: HADHB

243. (No8)
   1.3759e-06 prot_Q16836 [extracellular] + pmet_HMR_3427 [mitochondria] → 10 acetyl-CoA [mitochondria] + 5 FADH2 [mitochondria] + 9 H+ [mitochondria] + 9 NADH [mitochondria]
   Genes: HADH

244. (No9)
   1.8769e-05 prot_P42765 [extracellular] + pmet_HMR_3427 [mitochondria] → 10 acetyl-CoA [mitochondria] + 5 FADH2 [mitochondria] + 9 H+ [mitochondria] + 9 NADH [mitochondria]
   Genes: ACAA2

245. (No10)
   2.8637e-08 prot_Q9H845 [extracellular] + pmet_HMR_3427 [mitochondria] → 10 acetyl-CoA [mitochondria] + 5 FADH2 [mitochondria] + 9 H+ [mitochondria] + 9 NADH [mitochondria]
   Genes: ACAD9

246. (arm)
   (5Z,8Z,11Z,14Z,17Z)-eicosapentaenoyl-CoA + 9 CoA + 4 FAD + 9 H2O + 9 NAD+ → pmet_HMR_3428  (mitochondria)
   Genes: ACAA1 or HSD17B10 or ACADVL or HADHA or ACADM or ECHS1 or HADHB or HADH or ACAA2 or ACAD9

247. (No1)
   1.8769e-05 prot_P09110 [extracellular] + pmet_HMR_3428 [mitochondria] → 10 acetyl-CoA [mitochondria] + 4 FADH2 [mitochondria] + 9 H+ [mitochondria] + 9 NADH [mitochondria]
   Genes: ACAA1

248. (No2)
   1.3759e-06 prot_Q99714 [extracellular] + pmet_HMR_3428 [mitochondria] → 10 acetyl-CoA [mitochondria] + 4 FADH2 [mitochondria] + 9 H+ [mitochondria] + 9 NADH [mitochondria]
   Genes: HSD17B10

249. (No3)
   6.825e-06 prot_P49748 [extracellular] + pmet_HMR_3428 [mitochondria] → 10 acetyl-CoA [mitochondria] + 4 FADH2 [mitochondria] + 9 H+ [mitochondria] + 9 NADH [mitochondria]
   Genes: ACADVL

250. (No4)
   2.3837e-06 prot_P40939 [extracellular] + pmet_HMR_3428 [mitochondria] → 10 acetyl-CoA [mitochondria] + 4 FADH2 [mitochondria] + 9 H+ [mitochondria] + 9 NADH [mitochondria]
   Genes: HADHA

251. (No5)
   1.4468e-05 prot_P11310 [extracellular] + pmet_HMR_3428 [mitochondria] → 10 acetyl-CoA [mitochondria] + 4 FADH2 [mitochondria] + 9 H+ [mitochondria] + 9 NADH [mitochondria]
   Genes: ACADM

252. (No6)
   4.9017e-08 prot_P30084 [extracellular] + pmet_HMR_3428 [mitochondria] → 10 acetyl-CoA [mitochondria] + 4 FADH2 [mitochondria] + 9 H+ [mitochondria] + 9 NADH [mitochondria]
   Genes: ECHS1

253. (No7)
   1.8769e-05 prot_P55084 [extracellular] + pmet_HMR_3428 [mitochondria] → 10 acetyl-CoA [mitochondria] + 4 FADH2 [mitochondria] + 9 H+ [mitochondria] + 9 NADH [mitochondria]
   Genes: HADHB

254. (No8)
   1.3759e-06 prot_Q16836 [extracellular] + pmet_HMR_3428 [mitochondria] → 10 acetyl-CoA [mitochondria] + 4 FADH2 [mitochondria] + 9 H+ [mitochondria] + 9 NADH [mitochondria]
   Genes: HADH

255. (No9)
   1.8769e-05 prot_P42765 [extracellular] + pmet_HMR_3428 [mitochondria] → 10 acetyl-CoA [mitochondria] + 4 FADH2 [mitochondria] + 9 H+ [mitochondria] + 9 NADH [mitochondria]
   Genes: ACAA2

256. (No10)
   2.8637e-08 prot_Q9H845 [extracellular] + pmet_HMR_3428 [mitochondria] → 10 acetyl-CoA [mitochondria] + 4 FADH2 [mitochondria] + 9 H+ [mitochondria] + 9 NADH [mitochondria]
   Genes: ACAD9

257. (arm)
   (7Z,10Z,13Z,16Z,19Z)-docosapentaenoyl-CoA + 10 CoA + 5 FAD + 10 H2O + 10 NAD+ → pmet_HMR_3429  (mitochondria)
   Genes: ACAA1 or HSD17B10 or ACADVL or HADHA or ACADM or ECHS1 or HADHB or HADH or ACAA2 or ACAD9

258. (No1)
   1.8769e-05 prot_P09110 [extracellular] + pmet_HMR_3429 [mitochondria] → 11 acetyl-CoA [mitochondria] + 5 FADH2 [mitochondria] + 10 H+ [mitochondria] + 10 NADH [mitochondria]
   Genes: ACAA1

259. (No2)
   1.5288e-06 prot_Q99714 [extracellular] + pmet_HMR_3429 [mitochondria] → 11 acetyl-CoA [mitochondria] + 5 FADH2 [mitochondria] + 10 H+ [mitochondria] + 10 NADH [mitochondria]
   Genes: HSD17B10

260. (No3)
   6.825e-06 prot_P49748 [extracellular] + pmet_HMR_3429 [mitochondria] → 11 acetyl-CoA [mitochondria] + 5 FADH2 [mitochondria] + 10 H+ [mitochondria] + 10 NADH [mitochondria]
   Genes: ACADVL

261. (No4)
   2.3837e-06 prot_P40939 [extracellular] + pmet_HMR_3429 [mitochondria] → 11 acetyl-CoA [mitochondria] + 5 FADH2 [mitochondria] + 10 H+ [mitochondria] + 10 NADH [mitochondria]
   Genes: HADHA

262. (No5)
   1.4468e-05 prot_P11310 [extracellular] + pmet_HMR_3429 [mitochondria] → 11 acetyl-CoA [mitochondria] + 5 FADH2 [mitochondria] + 10 H+ [mitochondria] + 10 NADH [mitochondria]
   Genes: ACADM

263. (No6)
   4.9017e-08 prot_P30084 [extracellular] + pmet_HMR_3429 [mitochondria] → 11 acetyl-CoA [mitochondria] + 5 FADH2 [mitochondria] + 10 H+ [mitochondria] + 10 NADH [mitochondria]
   Genes: ECHS1

264. (No7)
   1.8769e-05 prot_P55084 [extracellular] + pmet_HMR_3429 [mitochondria] → 11 acetyl-CoA [mitochondria] + 5 FADH2 [mitochondria] + 10 H+ [mitochondria] + 10 NADH [mitochondria]
   Genes: HADHB

265. (No8)
   1.5288e-06 prot_Q16836 [extracellular] + pmet_HMR_3429 [mitochondria] → 11 acetyl-CoA [mitochondria] + 5 FADH2 [mitochondria] + 10 H+ [mitochondria] + 10 NADH [mitochondria]
   Genes: HADH

266. (No9)
   1.8769e-05 prot_P42765 [extracellular] + pmet_HMR_3429 [mitochondria] → 11 acetyl-CoA [mitochondria] + 5 FADH2 [mitochondria] + 10 H+ [mitochondria] + 10 NADH [mitochondria]
   Genes: ACAA2

267. (No10)
   2.8637e-08 prot_Q9H845 [extracellular] + pmet_HMR_3429 [mitochondria] → 11 acetyl-CoA [mitochondria] + 5 FADH2 [mitochondria] + 10 H+ [mitochondria] + 10 NADH [mitochondria]
   Genes: ACAD9

268. (arm)
   (4Z,7Z,10Z,13Z,16Z,19Z)-docosahexaenoyl-CoA + 10 CoA + 4 FAD + 10 H2O + 10 NAD+ → pmet_HMR_3430  (mitochondria)
   Genes: ACAA1 or HSD17B10 or ACADVL or HADHA or ACADM or ECHS1 or HADHB or HADH or ACAA2 or ACAD9

269. (No1)
   1.8769e-05 prot_P09110 [extracellular] + pmet_HMR_3430 [mitochondria] → 11 acetyl-CoA [mitochondria] + 4 FADH2 [mitochondria] + 10 H+ [mitochondria] + 10 NADH [mitochondria]
   Genes: ACAA1

270. (No2)
   1.5288e-06 prot_Q99714 [extracellular] + pmet_HMR_3430 [mitochondria] → 11 acetyl-CoA [mitochondria] + 4 FADH2 [mitochondria] + 10 H+ [mitochondria] + 10 NADH [mitochondria]
   Genes: HSD17B10

271. (No3)
   6.825e-06 prot_P49748 [extracellular] + pmet_HMR_3430 [mitochondria] → 11 acetyl-CoA [mitochondria] + 4 FADH2 [mitochondria] + 10 H+ [mitochondria] + 10 NADH [mitochondria]
   Genes: ACADVL

272. (No4)
   2.3837e-06 prot_P40939 [extracellular] + pmet_HMR_3430 [mitochondria] → 11 acetyl-CoA [mitochondria] + 4 FADH2 [mitochondria] + 10 H+ [mitochondria] + 10 NADH [mitochondria]
   Genes: HADHA

273. (No5)
   1.4468e-05 prot_P11310 [extracellular] + pmet_HMR_3430 [mitochondria] → 11 acetyl-CoA [mitochondria] + 4 FADH2 [mitochondria] + 10 H+ [mitochondria] + 10 NADH [mitochondria]
   Genes: ACADM

274. (No6)
   4.9017e-08 prot_P30084 [extracellular] + pmet_HMR_3430 [mitochondria] → 11 acetyl-CoA [mitochondria] + 4 FADH2 [mitochondria] + 10 H+ [mitochondria] + 10 NADH [mitochondria]
   Genes: ECHS1

275. (No7)
   1.8769e-05 prot_P55084 [extracellular] + pmet_HMR_3430 [mitochondria] → 11 acetyl-CoA [mitochondria] + 4 FADH2 [mitochondria] + 10 H+ [mitochondria] + 10 NADH [mitochondria]
   Genes: HADHB

276. (No8)
   1.5288e-06 prot_Q16836 [extracellular] + pmet_HMR_3430 [mitochondria] → 11 acetyl-CoA [mitochondria] + 4 FADH2 [mitochondria] + 10 H+ [mitochondria] + 10 NADH [mitochondria]
   Genes: HADH

277. (No9)
   1.8769e-05 prot_P42765 [extracellular] + pmet_HMR_3430 [mitochondria] → 11 acetyl-CoA [mitochondria] + 4 FADH2 [mitochondria] + 10 H+ [mitochondria] + 10 NADH [mitochondria]
   Genes: ACAA2

278. (No10)
   2.8637e-08 prot_Q9H845 [extracellular] + pmet_HMR_3430 [mitochondria] → 11 acetyl-CoA [mitochondria] + 4 FADH2 [mitochondria] + 10 H+ [mitochondria] + 10 NADH [mitochondria]
   Genes: ACAD9

279. (arm)
   (11Z,14Z,17Z)-eicosatrienoyl-CoA + 9 CoA + 6 FAD + 9 H2O + 9 NAD+ → pmet_HMR_3431  (mitochondria)
   Genes: ACAA1 or HSD17B10 or ACADVL or HADHA or ACADM or ECHS1 or HADHB or HADH or ACAA2 or ACAD9

280. (No1)
   1.8769e-05 prot_P09110 [extracellular] + pmet_HMR_3431 [mitochondria] → 10 acetyl-CoA [mitochondria] + 6 FADH2 [mitochondria] + 9 H+ [mitochondria] + 9 NADH [mitochondria]
   Genes: ACAA1

281. (No2)
   1.3759e-06 prot_Q99714 [extracellular] + pmet_HMR_3431 [mitochondria] → 10 acetyl-CoA [mitochondria] + 6 FADH2 [mitochondria] + 9 H+ [mitochondria] + 9 NADH [mitochondria]
   Genes: HSD17B10

282. (No3)
   6.825e-06 prot_P49748 [extracellular] + pmet_HMR_3431 [mitochondria] → 10 acetyl-CoA [mitochondria] + 6 FADH2 [mitochondria] + 9 H+ [mitochondria] + 9 NADH [mitochondria]
   Genes: ACADVL

283. (No4)
   2.3837e-06 prot_P40939 [extracellular] + pmet_HMR_3431 [mitochondria] → 10 acetyl-CoA [mitochondria] + 6 FADH2 [mitochondria] + 9 H+ [mitochondria] + 9 NADH [mitochondria]
   Genes: HADHA

284. (No5)
   1.4468e-05 prot_P11310 [extracellular] + pmet_HMR_3431 [mitochondria] → 10 acetyl-CoA [mitochondria] + 6 FADH2 [mitochondria] + 9 H+ [mitochondria] + 9 NADH [mitochondria]
   Genes: ACADM

285. (No6)
   4.9017e-08 prot_P30084 [extracellular] + pmet_HMR_3431 [mitochondria] → 10 acetyl-CoA [mitochondria] + 6 FADH2 [mitochondria] + 9 H+ [mitochondria] + 9 NADH [mitochondria]
   Genes: ECHS1

286. (No7)
   1.8769e-05 prot_P55084 [extracellular] + pmet_HMR_3431 [mitochondria] → 10 acetyl-CoA [mitochondria] + 6 FADH2 [mitochondria] + 9 H+ [mitochondria] + 9 NADH [mitochondria]
   Genes: HADHB

287. (No8)
   1.3759e-06 prot_Q16836 [extracellular] + pmet_HMR_3431 [mitochondria] → 10 acetyl-CoA [mitochondria] + 6 FADH2 [mitochondria] + 9 H+ [mitochondria] + 9 NADH [mitochondria]
   Genes: HADH

288. (No9)
   1.8769e-05 prot_P42765 [extracellular] + pmet_HMR_3431 [mitochondria] → 10 acetyl-CoA [mitochondria] + 6 FADH2 [mitochondria] + 9 H+ [mitochondria] + 9 NADH [mitochondria]
   Genes: ACAA2

289. (No10)
   2.8637e-08 prot_Q9H845 [extracellular] + pmet_HMR_3431 [mitochondria] → 10 acetyl-CoA [mitochondria] + 6 FADH2 [mitochondria] + 9 H+ [mitochondria] + 9 NADH [mitochondria]
   Genes: ACAD9

290. (arm)
   13,16,19-docosatrienoyl-CoA + 10 CoA + 7 FAD + 10 H2O + 10 NAD+ → pmet_HMR_3432  (mitochondria)
   Genes: ACAA1 or HSD17B10 or ACADVL or HADHA or ACADM or ECHS1 or HADHB or HADH or ACAA2 or ACAD9

291. (No1)
   1.8769e-05 prot_P09110 [extracellular] + pmet_HMR_3432 [mitochondria] → 11 acetyl-CoA [mitochondria] + 7 FADH2 [mitochondria] + 10 H+ [mitochondria] + 10 NADH [mitochondria]
   Genes: ACAA1

292. (No2)
   1.5288e-06 prot_Q99714 [extracellular] + pmet_HMR_3432 [mitochondria] → 11 acetyl-CoA [mitochondria] + 7 FADH2 [mitochondria] + 10 H+ [mitochondria] + 10 NADH [mitochondria]
   Genes: HSD17B10

293. (No3)
   6.825e-06 prot_P49748 [extracellular] + pmet_HMR_3432 [mitochondria] → 11 acetyl-CoA [mitochondria] + 7 FADH2 [mitochondria] + 10 H+ [mitochondria] + 10 NADH [mitochondria]
   Genes: ACADVL

294. (No4)
   2.3837e-06 prot_P40939 [extracellular] + pmet_HMR_3432 [mitochondria] → 11 acetyl-CoA [mitochondria] + 7 FADH2 [mitochondria] + 10 H+ [mitochondria] + 10 NADH [mitochondria]
   Genes: HADHA

295. (No5)
   1.4468e-05 prot_P11310 [extracellular] + pmet_HMR_3432 [mitochondria] → 11 acetyl-CoA [mitochondria] + 7 FADH2 [mitochondria] + 10 H+ [mitochondria] + 10 NADH [mitochondria]
   Genes: ACADM

296. (No6)
   4.9017e-08 prot_P30084 [extracellular] + pmet_HMR_3432 [mitochondria] → 11 acetyl-CoA [mitochondria] + 7 FADH2 [mitochondria] + 10 H+ [mitochondria] + 10 NADH [mitochondria]
   Genes: ECHS1

297. (No7)
   1.8769e-05 prot_P55084 [extracellular] + pmet_HMR_3432 [mitochondria] → 11 acetyl-CoA [mitochondria] + 7 FADH2 [mitochondria] + 10 H+ [mitochondria] + 10 NADH [mitochondria]
   Genes: HADHB

298. (No8)
   1.5288e-06 prot_Q16836 [extracellular] + pmet_HMR_3432 [mitochondria] → 11 acetyl-CoA [mitochondria] + 7 FADH2 [mitochondria] + 10 H+ [mitochondria] + 10 NADH [mitochondria]
   Genes: HADH

299. (No9)
   1.8769e-05 prot_P42765 [extracellular] + pmet_HMR_3432 [mitochondria] → 11 acetyl-CoA [mitochondria] + 7 FADH2 [mitochondria] + 10 H+ [mitochondria] + 10 NADH [mitochondria]
   Genes: ACAA2

300. (No10)
   2.8637e-08 prot_Q9H845 [extracellular] + pmet_HMR_3432 [mitochondria] → 11 acetyl-CoA [mitochondria] + 7 FADH2 [mitochondria] + 10 H+ [mitochondria] + 10 NADH [mitochondria]
   Genes: ACAD9

301. (arm)
   10,13,16,19-docosatetraenoyl-CoA + 10 CoA + 6 FAD + 10 H2O + 10 NAD+ → pmet_HMR_3433  (mitochondria)
   Genes: ACAA1 or HSD17B10 or ACADVL or HADHA or ACADM or ECHS1 or HADHB or HADH or ACAA2 or ACAD9

302. (No1)
   1.8769e-05 prot_P09110 [extracellular] + pmet_HMR_3433 [mitochondria] → 11 acetyl-CoA [mitochondria] + 6 FADH2 [mitochondria] + 10 H+ [mitochondria] + 10 NADH [mitochondria]
   Genes: ACAA1

303. (No2)
   1.5288e-06 prot_Q99714 [extracellular] + pmet_HMR_3433 [mitochondria] → 11 acetyl-CoA [mitochondria] + 6 FADH2 [mitochondria] + 10 H+ [mitochondria] + 10 NADH [mitochondria]
   Genes: HSD17B10

304. (No3)
   6.825e-06 prot_P49748 [extracellular] + pmet_HMR_3433 [mitochondria] → 11 acetyl-CoA [mitochondria] + 6 FADH2 [mitochondria] + 10 H+ [mitochondria] + 10 NADH [mitochondria]
   Genes: ACADVL

305. (No4)
   2.3837e-06 prot_P40939 [extracellular] + pmet_HMR_3433 [mitochondria] → 11 acetyl-CoA [mitochondria] + 6 FADH2 [mitochondria] + 10 H+ [mitochondria] + 10 NADH [mitochondria]
   Genes: HADHA

306. (No5)
   1.4468e-05 prot_P11310 [extracellular] + pmet_HMR_3433 [mitochondria] → 11 acetyl-CoA [mitochondria] + 6 FADH2 [mitochondria] + 10 H+ [mitochondria] + 10 NADH [mitochondria]
   Genes: ACADM

307. (No6)
   4.9017e-08 prot_P30084 [extracellular] + pmet_HMR_3433 [mitochondria] → 11 acetyl-CoA [mitochondria] + 6 FADH2 [mitochondria] + 10 H+ [mitochondria] + 10 NADH [mitochondria]
   Genes: ECHS1

308. (No7)
   1.8769e-05 prot_P55084 [extracellular] + pmet_HMR_3433 [mitochondria] → 11 acetyl-CoA [mitochondria] + 6 FADH2 [mitochondria] + 10 H+ [mitochondria] + 10 NADH [mitochondria]
   Genes: HADHB

309. (No8)
   1.5288e-06 prot_Q16836 [extracellular] + pmet_HMR_3433 [mitochondria] → 11 acetyl-CoA [mitochondria] + 6 FADH2 [mitochondria] + 10 H+ [mitochondria] + 10 NADH [mitochondria]
   Genes: HADH

310. (No9)
   1.8769e-05 prot_P42765 [extracellular] + pmet_HMR_3433 [mitochondria] → 11 acetyl-CoA [mitochondria] + 6 FADH2 [mitochondria] + 10 H+ [mitochondria] + 10 NADH [mitochondria]
   Genes: ACAA2

311. (No10)
   2.8637e-08 prot_Q9H845 [extracellular] + pmet_HMR_3433 [mitochondria] → 11 acetyl-CoA [mitochondria] + 6 FADH2 [mitochondria] + 10 H+ [mitochondria] + 10 NADH [mitochondria]
   Genes: ACAD9